One subsystem of 370_genome (pavan-kumar-s/community_modelling), a genome-scale metabolic model of an organism or community that the file does not name: 28 reactions and 7 genes.

- O2 + L-Malate → H2O2 + Oxaloacetate in the cytosol. (S)-Malate:oxygen oxidoreductase (EC 1.1.5.4, 1.1.3.3), no gene assigned.
- H2O + Acetyl-CoA + Oxaloacetate → H+ + CoA + Citrate in the cytosol. acetyl-CoA:oxaloacetate C-acetyltransferase (thioester-hydrolysing) (EC 2.3.3.16, 2.3.3.1, 4.1.3.7), encoded by NODE_2_280709_279429.
- Citrate ⇌ Isocitrate in the cytosol. citrate hydroxymutase (EC 4.2.1.3, 4.2.1.4), no gene assigned.
- NADP + Isocitrate → CO2 + 2-Oxoglutarate + NADPH in the cytosol. Isocitrate:NADP+ oxidoreductase (decarboxylating) (EC 1.1.1.42), encoded by NODE_1_940699_941916.
- NADP + Isocitrate ⇌ H+ + NADPH + Oxalosuccinate in the cytosol. Isocitrate:NADP+ oxidoreductase (decarboxylating) (EC 1.1.1.42), encoded by NODE_1_940699_941916.
- H+ + Oxalosuccinate → CO2 + 2-Oxoglutarate in the cytosol. oxalosuccinate carboxy-lyase (2-oxoglutarate-forming) (EC 1.1.1.42), encoded by NODE_1_940699_941916.
- NADP + D-threo-Isocitric acid ⇌ H+ + NADPH + Oxalosuccinate in the cytosol. Isocitrate:NADP+ oxidoreductase (EC 1.1.1.42), encoded by NODE_1_940699_941916.
- NADP + D-erythro-Isocitric acid ⇌ H+ + NADPH + Oxalosuccinate in the cytosol. Isocitrate:NADP+ oxidoreductase (EC 1.1.1.42), encoded by NODE_1_940699_941916.
- Isocitrate ⇌ H2O + cis-Aconitate in the cytosol. isocitrate hydro-lyase (cis-aconitate-forming) (EC 4.2.1.3, 4.2.1.4), no gene assigned.
- Citrate ⇌ H2O + cis-Aconitate in the cytosol. citrate hydro-lyase (cis-aconitate-forming) (EC 4.2.1.3, 4.2.1.4), no gene assigned.
- D-threo-Isocitric acid ⇌ H2O + cis-Aconitate in the cytosol. isocitrate hydro-lyase (cis-aconitate-forming) (EC 4.2.1.3, 4.2.1.4), no gene assigned.
- D-erythro-Isocitric acid ⇌ H2O + cis-Aconitate in the cytosol. isocitrate hydro-lyase (cis-aconitate-forming) (EC 4.2.1.3, 4.2.1.4), no gene assigned.
- Citrate ⇌ D-threo-Isocitric acid in the cytosol. citrate hydroxymutase (EC 4.2.1.3, 4.2.1.4), no gene assigned.
- NADP + D-threo-Isocitric acid → CO2 + 2-Oxoglutarate + NADPH in the cytosol. Isocitrate:NADP+ oxidoreductase (decarboxylating) (EC 1.1.1.42), encoded by NODE_1_940699_941916.
- Citrate ⇌ D-erythro-Isocitric acid in the cytosol. citrate hydroxymutase (EC 4.2.1.3, 4.2.1.4), no gene assigned.
- NADP + D-erythro-Isocitric acid → CO2 + 2-Oxoglutarate + NADPH in the cytosol. Isocitrate:NADP+ oxidoreductase (decarboxylating) (EC 1.1.1.42), encoded by NODE_1_940699_941916.
- L-Malate ⇌ H2O + Fumarate in the cytosol. (S)-malate hydro-lyase (fumarate-forming) (EC 4.2.1.2), encoded by NODE_3_112175_113539.
- Fumarate + Menaquinol 8 → Succinate + Menaquinone 8 in the cytosol. fumarate reductase (EC 1.3.5.1), encoded by NODE_1_434096_432366 or NODE_1_1136921_1135296.
- ATP + CoA + Succinate ⇌ ADP + Phosphate + Succinyl-CoA in the cytosol. Succinate:CoA ligase (ADP-forming) (EC 6.2.1.5), encoded by NODE_1_833693_832800 and NODE_1_834892_833756.
- Succinate + Ubiquinone-8 → Fumarate + Ubiquinol-8 in the cytosol. fumarate reductase complex (i.e. FRD, involved in anaerobic respiration, repressed in aerobic respiration) (EC 1.3.5.1), encoded by NODE_1_434096_432366 or NODE_1_1136921_1135296.
- Fumarate + 2-Demethylmenaquinol 8 → Succinate + 2-Demethylmenaquinone 8 in the cytosol. fumarate reductase (EC 1.3.5.1), encoded by NODE_1_434096_432366 or NODE_1_1136921_1135296.
- Succinate + Ubiquinone-6 → Fumarate + Ubiquinol-6 in the cytosol. Succinic dehydrogenase (EC 1.3.5.1), encoded by NODE_1_434096_432366 or NODE_1_1136921_1135296.
- Fumarate [cytosol] + mql7 [extracellular space] ⇌ Succinate [cytosol] + Menaquinone 7 [extracellular space]. succinate dehydrogenase (menaquinol 7:0 proton) (EC 1.3.5.1), encoded by NODE_1_434096_432366 or NODE_1_1136921_1135296.
- Fumarate [cytosol] + methymenaquinol 7 [extracellular space] → Succinate [cytosol] + methylmenaquinone 7 [extracellular space]. succinate dehydrogenase (methylmenaquinol 7: 0proton) (EC 1.3.5.1), encoded by NODE_1_434096_432366 or NODE_1_1136921_1135296.
- L-Malate + Menaquinone 8 → Oxaloacetate + Menaquinol 8 in the cytosol. Malate dehydrogenase (menaquinone 8 as acceptor) (EC 1.1.5.4, 1.1.3.3), no gene assigned.
- H+ + ATP + CoA + Itaconate ⇌ ADP + Phosphate + Itaconyl-CoA in the cytosol. Itaconate:CoA ligase (ADP-forming) (EC 6.2.1.5), encoded by NODE_1_833693_832800 and NODE_1_834892_833756.
- L-Malate + Ubiquinone-8 → Oxaloacetate + Ubiquinol-8 in the cytosol. FAD-dependent malate dehydrogenase (EC 1.1.5.4, 1.1.3.3), no gene assigned.
- L-Malate + Menaquinone6 → Oxaloacetate + Menaquinol6 in the cytosol. MDH4 (EC 1.1.5.4, 1.1.3.3), no gene assigned.

Genes: NODE_1_940699_941916, NODE_2_280709_279429, NODE_1_833693_832800, NODE_1_834892_833756, NODE_3_112175_113539, NODE_1_434096_432366, NODE_1_1136921_1135296

Subsystem: TCA cycle I (prokaryotic)